Transport, Inner Membrane in Burkholderia gladioli
Subsystem of Burkholderia.gladioli_1_model (LanCong07/maize), a genome-scale metabolic model of Burkholderia gladioli. It holds 20 reactions and 5 genes.
The model file names no subsystems; reactions are grouped by the subsystem or pathway that their identifiers have in BiGG, VMH, KEGG or MetaCyc, so a group may be only a fragment of its pathway.

1. Acetoacetate transport via proton symport  (periplasm)
   Acetoacetate [periplasm] + H+ [periplasm] → Acetoacetate [cytosol] + H+ [cytosol]
   Genes: bin1_fa_51

2. D-alanyl-D-alanine (DalaDala) transport via ABC system (periplasm)
   D-Alanyl-D-alanine [periplasm] + ATP [cytosol] + H2O [cytosol] → ADP [cytosol] + D-Alanyl-D-alanine [cytosol] + H+ [cytosol] + Phosphate [cytosol]

3. Transport of (r)-3-hydroxybutanoate [extraorganism-cytosol](passive)
   (R)-3-Hydroxybutanoate [periplasm] + H+ [periplasm] → (R)-3-Hydroxybutanoate [cytosol] + H+ [cytosol]
   Genes: bin1_fa_47

4. R 3 Hydroxy acid transport diffusion C40   periplasm
   (R)-3-Hydroxybutanoate [periplasm] ⇌ (R)-3-Hydroxybutanoate [cytosol]

5. Butyrate transport via proton symport, reversible (periplasm)
   Butyrate (n-C4:0) [periplasm] + H+ [periplasm] → Butyrate (n-C4:0) [cytosol] + H+ [cytosol]
   Genes: bin1_fa_51

6. Chloramphenicol transport via diffusion  periplasm to cytosol
   Chloramphenicol [periplasm] → Chloramphenicol [cytosol]

7. CO2 transporter via diffusion (periplasm)
   CO2 [periplasm] ⇌ CO2 [cytosol]
   Genes: none (spontaneous)

8. H2O transport via diffusion (periplasm)
   H2O [periplasm] ⇌ H2O [cytosol]
   Genes: none (spontaneous)

9. Hexanoate transport via proton symport, reversible (periplasm)
   H+ [periplasm] + Hexanoate (n-C6:0) [periplasm] → H+ [cytosol] + Hexanoate (n-C6:0) [cytosol]
   Genes: bin1_fa_51

10. Indole transport via proton symport, irreversible (periplasm)
   H+ [periplasm] + Indole [periplasm] → H+ [cytosol] + Indole [cytosol]
   Genes: bin1_fa_38

11. Passive diffusion
   M-Xylene [periplasm] ⇌ M-Xylene [cytosol]

12. Propanal transport via channel (periplasm)
   Propanal [cytosol] ⇌ Propanal [periplasm]

13. P methyltoluene passive diffusion
   P-methyltoluene [periplasm] → P-methyltoluene [cytosol]

14. Shikimate transport in via proton symport (periplasm)
   H+ [periplasm] + Shikimate [periplasm] → H+ [cytosol] + Shikimate [cytosol]
   Genes: bin1_fa_9

15. Trinitrotoluene transport via diffusion  periplasm to cytosol  irreversible
   2 4 6 Trinitrotoluene [periplasm] → 2 4 6 Trinitrotoluene [cytosol]

16. Toluene transport in via proton symport
   H+ [periplasm] + Toluene [periplasm] → H+ [cytosol] + Toluene [cytosol]

17. Tetracycline transport
   H+ [periplasm] + Tetracycline [periplasm] → H+ [cytosol] + Tetracycline [cytosol]

18. Vanillinproton symport transport
   H+ [periplasm] + Vanillin [periplasm] → H+ [cytosol] + Vanillin [cytosol]

19. Arsenate reversible transport via symport (periplasm)
   Arsenate [periplasm] + H+ [periplasm] → Arsenate [cytosol] + H+ [cytosol]
   Genes: bin1_fa_7

20. Arsenate transporter via sodium antiport (periplasm)
   Arsenate [cytosol] + Sodium [periplasm] → Arsenate [periplasm] + Sodium [cytosol]

Genes: bin1_fa_51, bin1_fa_7, bin1_fa_47, bin1_fa_38, bin1_fa_9